Bordbar2011_HumanErythrocyteMet_COBRA (SBRG/bigg_models_data): genome-scale metabolic model of an organism or community that the file does not name
File iAB_RBC_283.xml in the GitHub repository SBRG/bigg_models_data.

The model has 469 reactions, 342 metabolites and 346 genes. Metabolites by compartment: cytoplasm 266, extracellular 76.

Subsystems (reactions, genes):
- Exchange and demand reactions: 99, 0
- Transport, Extracellular: 77, 44
- Glycerophospholipid Metabolism: 67, 52
- Inositol Phosphate Metabolism: 40, 9
- Nucleotides: 19, 65
- Diacylglycerol Synthesis: 17, 12
- Glycolysis/Gluconeogenesis: 15, 34
- NAD Metabolism: 11, 7
- Pentose Phosphate Pathway: 10, 12
- Aminosugar Metabolism: 9, 14
- Fructose and Mannose Metabolism: 8, 22
- Vitamin B6 Metabolism: 8, 4
- Heme Biosynthesis: 7, 8
- Pentose and Glucuronate Interconversions: 7, 3
- Galactose metabolism: 6, 11
- Methionine Salvage: 5, 3
- Carnitine shuttle: 5, 2
- Glutathione Metabolism: 5, 14
- Riboflavin Metabolism: 4, 7
- Purine Catabolism: 4, 3
- Urea cycle/amino group metabolism: 4, 4
- Fatty acid activation: 4, 1
- Pyruvate Metabolism: 4, 3
- Thiamine Metabolism: 4, 2
- Salvage Pathway: 3, 2
- Methionine Metabolism: 3, 4
- Heme Degradation: 3, 5
- Tyrosine metabolism: 3, 3
- Citric Acid Cycle: 3, 3
- Arginine and Proline Metabolism: 2, 2
- Glutamate metabolism: 2, 2
- Pyrimidine Biosynthesis: 2, 1
- ROS Detoxification: 1, 1
- Reactions with no subsystem: 1, 0
- Ascorbate and Aldarate Metabolism: 1, 0
- Miscellaneous: 1, 3
- Eicosanoid Metabolism: 1, 1
- Pyrimidine Catabolism: 1, 1
- Phenylalanine metabolism: 1, 1
- Oxidative Phosphorylation: 1, 4
- Starch and Sucrose Metabolism: 1, 1